Pathway: Valine, leucine and isoleucine degradation - Paraburkholderia sp. PGU19
KEGG pathway papg00280
Organism: Paraburkholderia sp. PGU19 (Prokaryotes > Bacteria > Betaproteobacteria > Burkholderiales)
Genes are placed on KEGG's reference pathway by orthology. The organism may not use every step.
Only part of this genome's gene assignments is listed here.
Class: Metabolism > Amino acid metabolism

Reactions:
3-Methylbutanoyl-CoA => 3-Methylcrotonyl-CoA. 3-Methylbutanoyl-CoA + FAD <=> 3-Methylcrotonyl-CoA + FADH2 (R04095, EC 1.3.8.7). Catalysed by acyl-CoA dehydrogenase: PPGU19_022540.
(S)-2-Methylbutanoyl-CoA => 2-Methylbut-2-enoyl-CoA. (S)-2-Methylbutanoyl-CoA + Acceptor <=> 2-Methylbut-2-enoyl-CoA + Reduced acceptor (R03172, EC 1.3.8.7). Catalysed by acyl-CoA dehydrogenase: PPGU19_022540.
2-Methylpropanoyl-CoA => 2-Methylprop-2-enoyl-CoA. 2-Methylpropanoyl-CoA + Acceptor <=> 2-Methylprop-2-enoyl-CoA + Reduced acceptor (R02661, EC 1.3.8.7). Catalysed by acyl-CoA dehydrogenase: PPGU19_022540.
2-Methyl-3-oxopropanoate => Propanoyl-CoA. 2-Methyl-3-oxopropanoate + CoA + NAD+ <=> Propanoyl-CoA + CO2 + NADH + H+ (R00922, EC 1.2.1.27). Catalysed by malonate-semialdehyde dehydrogenase (acetylating) / methylmalonate-semialdehyde dehydrogenase: mmsA-1_1 (PPGU19_034460), mmsA_1 (PPGU19_046070).
